Cardiolipin Biosynthesis CL(i-14:0/i-14:0/i-16:0/i-15:0) (SMP0062481, PW063433)

Organism: Homo sapiens
Category: Disease

Summary
Cardiolipin (CL) is an important component of the inner mitochondrial membrane where it constitutes about 20% of the total lipid composition. It is essential for the optimal function of numerous enzymes that are involved in mitochondrial energy metabolism. (Wikipedia) Cardiolipin biosynthesis occurs mainly in the mitochondria, but there also exists an alternative synthesis route for CDP-diacylglycerol that takes place in the endoplasmic reticulum. This second route may supplement this pathway. All membrane-localized enzymes are coloured dark green in the image. First, dihydroxyacetone phosphate (or glycerone phosphate) from glycolysis is used by the cytosolic enzyme glycerol-3-phosphate dehydrogenase [NAD(+)] to synthesize sn-glycerol 3-phosphate. Second, the mitochondrial outer membrane enzyme glycerol-3-phosphate acyltransferase esterifies an acyl-group to the sn-1 position of sn-glycerol 3-phosphate to form 1-acyl-sn-glycerol 3-phosphate (lysophosphatidic acid or LPA). Third, the enzyme 1-acyl-sn-glycerol-3-phosphate acyltransferase converts LPA into phosphatidic acid (PA or 1,2-diacyl-sn-glycerol 3-phosphate) by esterifying an acyl-group to the sn-2 position of the glycerol backbone. PA is then transferred to the inner mitochondrial membrane to continue cardiolipin synthesis. Fourth, magnesium-dependent phosphatidate cytidylyltransferase catalyzes the conversion of PA into CDP-diacylglycerol. Fifth, CDP-diacylglycerol--glycerol-3-phosphate 3-phosphatidyltransferase synthesizes phosphatidylglycerophosphate (PGP). Sixth, phosphatidylglycerophosphatase and protein-tyrosine phosphatase dephosphorylates PGP to form phosphatidylglycerol (PG). Last, cardiolipin synthase catalyzes the synthesis of cardiolipin by transferring a phosphatidyl group from a second CDP-diacylglycerol to PG. It requires a divalent metal cation cofactor. Newly synthesized cardiolipins undergo remodeling, a process carried out by the enzyme tafazzin. A mutated tafazzin gene disrupts this post-synthetic remodeling and causes Barth syndrome (BTHS), an X-linked human disease (PMID: 16973164). BTHS patients seem to lack acyl specificity and consequently, many potential cardiolipin species can exist (PMID: 16226238).

Reactions
1. NADH + Dihydroxyacetone phosphate + Hydrogen Ion => NAD + Glycerol 3-phosphate; enzyme: Glycerol-3-phosphate dehydrogenase [NAD(+)], cytoplasmic (GPD1)
2. Isotetradecanoyl-CoA + Glycerol 3-phosphate => Coenzyme A + LPA(i-14:0/0:0); enzyme: Glycerol-3-phosphate acyltransferase 1, mitochondrial (GPAM)
3. LPA(i-14:0/0:0) + Isotetradecanoyl-CoA => Coenzyme A + PA(i-14:0/i-14:0); enzyme: 1-acyl-sn-glycerol-3-phosphate acyltransferase epsilon (AGPAT5)
4. PA(i-14:0/i-14:0) + Cytidine triphosphate => CDP-DG(i-14:0/i-14:0) + Pyrophosphate; enzyme: Phosphatidate cytidylyltransferase 2 (CDS2); EC 2.7.7.41
5. CDP-DG(i-14:0/i-14:0) + Glycerol 3-phosphate => Cytidine monophosphate + PGP(i-14:0/i-14:0); enzyme: CDP-diacylglycerol--glycerol-3-phosphate 3-phosphatidyltransferase, mitochondrial (PGS1); EC 2.7.8.5
6. PGP(i-14:0/i-14:0) + Water => PG(i-14:0/i-14:0) + Phosphate; enzyme: Phosphatidylglycerophosphatase and protein-tyrosine phosphatase 1 (PTPMT1)
7. PG(i-14:0/i-14:0) + CDP-DG(i-16:0/i-15:0) => Cytidine monophosphate + CL(i-14:0/i-14:0/i-16:0/i-15:0); enzyme: Cardiolipin synthase (CRLS1)

Linked pathways
Glycolysis via Dihydroxyacetone phosphate

Proteins
Phosphatidate cytidylyltransferase 2 (CDS2, O95674); Cardiolipin synthase (CRLS1, Q9UJA2); CDP-diacylglycerol--glycerol-3-phosphate 3-phosphatidyltransferase, mitochondrial (PGS1, Q32NB8); Glycerol-3-phosphate acyltransferase 1, mitochondrial (GPAM, Q9HCL2); Glycerol-3-phosphate dehydrogenase [NAD(+)], cytoplasmic (GPD1, P21695); Phosphatidylglycerophosphatase and protein-tyrosine phosphatase 1 (PTPMT1, Q8WUK0); 1-acyl-sn-glycerol-3-phosphate acyltransferase epsilon (AGPAT5, Q9NUQ2)

Metabolites
CDP-DG(i-14:0/i-14:0); CDP-DG(i-16:0/i-15:0); CL(i-14:0/i-14:0/i-16:0/i-15:0); Coenzyme A; Cytidine monophosphate; Cytidine triphosphate; Dihydroxyacetone phosphate; Glycerol 3-phosphate; Hydrogen Ion; Isotetradecanoyl-CoA; LPA(i-14:0/0:0); NAD; NADH; PA(i-14:0/i-14:0); PG(i-14:0/i-14:0); PGP(i-14:0/i-14:0); Phosphate; Pyrophosphate; Water

References
PMID 16678169, PMID 21173190, PMID 22409430, PMID 18238778, PMID 16460752, PMID 24549054, PMID 7772607, PMID 14702039, PMID 17974005